L-phenylalanine degradation VI (Stickland reaction) in an organism or community that the file does not name
Subsystem of filtered-Reactions.tbl (DriesClose/Validation-PaRMMoSaHN), a genome-scale metabolic model of an organism or community that the file does not name. It holds 13 reactions and 3 genes.

- 2-Oxoglutarate + L-Tryptophan <=> L-Glutamate + Indolepyruvate in the cytosol. L-Tryptophan:2-oxoglutarate aminotransferase (EC 2.6.1.1, 2.6.1.57, 2.6.1.27), encoded by OCPOBL_04985.
- 2-Oxoglutarate + L-Phenylalanine <=> L-Glutamate + Phenylpyruvate in the cytosol. L-Phenylalanine:2-oxoglutarate aminotransferase (EC 2.6.1.1, 2.6.1.57, 2.6.1.27), encoded by OCPOBL_04985.
- 2-Oxoglutarate + 5-Hydroxy-L-tryptophan <=> L-Glutamate + 5-Hydroxyindolepyruvate in the cytosol. 5-Hydroxy-L-tryptophan:2-oxoglutarate aminotransferase (EC 2.6.1.1, 2.6.1.57, 2.6.1.27), encoded by OCPOBL_04985.
- NAD + PLCT <=> H+ + NADH + Phenylpyruvate in the cytosol. Phenyllactate:NAD+ oxidoreductase (EC 1.1.1.110, 1.1.1.222), encoded by OCPOBL_04210.
- NADP + PLCT <=> H+ + NADPH + Phenylpyruvate in the cytosol. Phenyllactate:NADP+ oxidoreductase (EC 1.1.1.110, 1.1.1.222), encoded by OCPOBL_04210.
- NAD + Indolelactate <=> H+ + NADH + Indolepyruvate in the cytosol. Indolelactate:NAD+ oxidoreductase (EC 1.1.1.110, 1.1.1.222), encoded by OCPOBL_04210.
- NAD + HPL <=> H+ + NADH + p-hydroxyphenylpyruvate in the cytosol. 4-hydroxyphenyllactate:NAD+ oxidoreductase (EC 1.1.1.110, 1.1.1.222), encoded by OCPOBL_04210.
- NAD + (R)-3-(4-Hydroxyphenyl)lactate <=> H+ + NADH + p-hydroxyphenylpyruvate in the cytosol. (R)-3-(4-hydroxyphenyl)lactate:NAD+ 2-oxidoreductase (EC 1.1.1.110, 1.1.1.222), encoded by OCPOBL_04210.
- NADP + HPL <=> H+ + NADPH + p-hydroxyphenylpyruvate in the cytosol. 4-Hydroxyphenyllactate:NADP+ oxidoreductase (EC 1.1.1.110, 1.1.1.222), encoded by OCPOBL_04210.
- NADP + (R)-3-(4-Hydroxyphenyl)lactate <=> H+ + NADPH + p-hydroxyphenylpyruvate in the cytosol. (R)-3-(4-hydroxyphenyl)lactate:NADP+ 2-oxidoreductase (EC 1.1.1.110, 1.1.1.222), encoded by OCPOBL_04210.
- (E)-Cinnamate + ETF-Reduced => H+ + ETF-Oxidized + Phenylpropanoate in the cytosol. 3-(aryl)acrylate reductase (EC 1.3.8.15), encoded by OCPOBL_18970.
- ETF-Reduced + (2E)-3-(1H-indol-3-yl)prop-2-enoate => H+ + ETF-Oxidized + 3-(1H-indol-3-yl)propanoate in the cytosol. 3-(aryl)acrylate reductase (EC 1.3.8.15), encoded by OCPOBL_18970.
- 4-Coumarate + ETF-Reduced => H+ + ETF-Oxidized + Phloretate in the cytosol. 3-(aryl)acrylate reductase (EC 1.3.8.15), encoded by OCPOBL_18970.